Pyrimidine metabolism in an organism or community that the file does not name
Subsystem of workspaceFinalTests12thSep (franciscozorrilla/Chalmers-iGEM2018), a genome-scale metabolic model of an organism or community that the file does not name. It holds 18 reactions.

reaction | equation | compartment | EC | gene rule | PMID
R00513: ATP:cytidine 5'-phosphotransferase | ATP + Cytidine => ADP + CMP | system | 2.7.1.48 | - | -
R00516: UTP:cytidine 5'-phosphotransferase | Cytidine + UTP => CMP + UDP | system | 2.7.1.48 | - | -
R00962: ITP:cytidine 5'-phosphotransferase | Cytidine + ITP => CMP + IDP | system | 2.7.1.48 | - | -
R01548: dATP:cytidine 5'-phosphotransferase | Cytidine + dATP => CMP + dADP | system | 2.7.1.48 | - | -
R01878: Cytidine aminohydrolase | Cytidine + H2O => Ammonium + Uridine | system | 3.5.4.5 | - | -
R00964: ATP:uridine 5'-phosphotransferase | ATP + Uridine => ADP + UMP | system | 2.7.1.48 | - | -
R00967: UTP:uridine 5'-phosphotransferase | Uridine + UTP => UDP + UMP | system | 2.7.1.48 | - | -
R00970: ITP:uridine 5'-phosphotransferase | ITP + Uridine => IDP + UMP | system | 2.7.1.48 | - | -
R01549: dATP:uridine 5'-phosphotransferase | dATP + Uridine => dADP + UMP | system | 2.7.1.48 | - | -
R01880: dGTP:uridine 5'-phosphotransferase | dGTP + Uridine => dGDP + UMP | system | 2.7.1.48 | - | -
R02097: dTTP:uridine 5'-phosphotransferase | dTTP + Uridine => dTDP + UMP | system | 2.7.1.48 | - | -
R02327: dCTP:uridine 5'-phosphotransferase | dCTP + Uridine => dCDP + UMP | system | 2.7.1.48 | - | -
R02332: dUTP:uridine 5'-phosphotransferase | dUTP + Uridine => dUDP + UMP | system | 2.7.1.48 | - | -
R02091: dGTP:cytidine 5'-phosphotransferase | Cytidine + dGTP => CMP + dGDP | system | 2.7.1.48 | - | -
R02096: dTTP:cytidine 5'-phosphotransferase | Cytidine + dTTP => CMP + dTDP | system | 2.7.1.48 | - | -
R02371: dCTP:cytidine 5'-phosphotransferase | Cytidine + dCTP => CMP + dCDP | system | 2.7.1.48 | - | -
R02372: dUTP:cytidine 5'-phosphotransferase | Cytidine + dUTP => CMP + dUDP | system | 2.7.1.48 | - | -
R02485: Deoxycytidine aminohydrolase | Deoxycytidine + H2O => Deoxyuridine + Ammonium | system | 3.5.4.5, 3.5.4.14 | - | -